Degradation of alkylacylglycerolipids in Caenorhabditis elegans
Subsystem of mergedModel (LewisLabUCSD/celegans_reconciliation), a genome-scale metabolic model of Caenorhabditis elegans. It holds 3 reactions and 5 genes.

reaction | equation | compartment | EC | gene rule | PMID
RCC0140: glyceryl-ether monoxygenase | O2 + Tetrahydrobiopterin + 1-Alkyl-2-lyso-sn-glycero-3-phosphocholine -> H2O + 6,7-Dihydrobiopterin + 1-hydroxyalkyl-2-lyso-sn-glycero-3-phosphocholine | cytosol | - | agmo-1 | -
RCC0141: Hydroxyalkyl-sn-glycerol decomposition | 1-hydroxyalkyl-2-lyso-sn-glycero-3-phosphocholine -> sn-Glycero-3-phosphocholine + Fatty aldehyde | cytosol | - | NA | -
RC00631: aldehyde:NAD+ oxidoreductase | H2O + NAD+ + Fatty aldehyde <-> 2 H+ + NADH + R total 7 | cytosol | - | (alh-2 or alh-4) or alh-12 | -

Genes: NA, alh-2, alh-4, alh-12, agmo-1